bin_005 (David-Lee86/min-com-choc): NADPH repair (prokaryotes)
Organism: an organism or community that the file does not name
4 reactions and 3 genes.

reaction | equation | compartment | EC | gene rule | PMID
RXN-20456 | NADPH + H2O => (R)-NADPHX | cytosol | - | - | -
(6R)-6beta-hydroxy-1,4,5,6-tetrahydronicotinamide-adenine-dinucleotide-phosphate 6-epimerase | (R)-NADPHX => (S)-NADPHX | cytosol | - | (bin_005_contig25_142507_142869_+) or (bin_005_contig35_99520_100341_-) or (bin_005_contig25_142929_143201_+) | -
(6S)-6beta-hydroxy-1,4,5,6-tetrahydronicotinamide-adenine-dinucleotide-phosphate hydro-lyase (ADP-hydrolysing; NADPH-forming) | (S)-NADPHX + ADP => NADPH + AMP + phosphate + H+ | cytosol | - | bin_005_contig35_99520_100341_- | -
RXN-20457 | NADPH + H2O => (S)-NADPHX | cytosol | - | - | -